One subsystem of AGORA 1.03 Staphylococcus aureus subsp. aureus USA300_FPR3757, a genome-scale metabolic model of Staphylococcus aureus subsp. aureus USA300_FPR3757: 7 reactions and 7 genes.

- Water + O-Phospho-4-hydroxy-L-threonine -> 4-Hydroxy-L-threonine + hydrogenphosphate in the cytosol. 4-Hydroxy-L-threonine synthase (EC 4.2.3, 4.2.3.1), encoded by g.1556.peg.473.
- D-Erythrose 4-phosphate + Water + Nicotinamide adenine dinucleotide <-> 4-Phospho-D-erythronate + 2 proton + Nicotinamide adenine dinucleotide - reduced in the cytosol. Erythrose 4-phosphate dehydrogenase (EC 1.2.1.72), encoded by 451515.3.peg.838.
- 4-Phospho-D-erythronate + Nicotinamide adenine dinucleotide <-> proton + Nicotinamide adenine dinucleotide - reduced + 2-Oxo-3-hydroxy-4-phosphobutanoate in the cytosol. Erythronate 4-phosphate (4per) dehydrogenase (EC 1.1.1.290), encoded by 451515.3.peg.1821.
- Glyceraldehyde 3-phosphate + L-glutamine + D-ribulose 5-phosphate(2-) -> L-glutamate(1-) + 3 Water + proton + hydrogenphosphate + Pyridoxal 5-phosphate in the cytosol. Pyridoxine biosynthesis glutamine amidotransferase, encoded by g.1556.peg.2809 or g.1556.peg.2711.
- ATP + Pyridoxamine -> ADP + proton + Pyridoxamine 5-phosphate in the cytosol. Pyridoxamine Kinase (EC 2.7.1.35), encoded by g.1556.peg.342.
- ATP + Pyridoxal -> ADP + proton + Pyridoxal 5-phosphate in the cytosol. Pyridoxal Kinase (EC 2.7.1.35), encoded by 451515.3.peg.628.
- ATP + Pyridoxine -> ADP + proton + Pyridoxine 5-phosphate in the cytosol. Pyridoxine Kinase (EC 2.7.1.35), encoded by g.1556.peg.342.

Subsystem: Vitamin B6 metabolism